Cardiolipin Biosynthesis CL(8:0/8:0/13:0/18:2(9Z,11Z)) (SMP0288388)

Organism: Homo sapiens
Category: Metabolite Pathway / Metabolic

Description:
Cardiolipin (CL) is an important component of the inner mitochondrial membrane where it constitutes about 20% of the total lipid composition. It is essential for the optimal function of numerous enzymes that are involved in mitochondrial energy metabolism (Wikipedia). Cardiolipin biosynthesis occurs mainly in the mitochondria, but there also exists an alternative synthesis route for CDP-diacylglycerol that takes place in the endoplasmic reticulum. This second route may supplement this pathway. All membrane-localized enzymes are coloured dark green in the image. First, dihydroxyacetone phosphate (or glycerone phosphate) from glycolysis is used by the cytosolic enzyme glycerol-3-phosphate dehydrogenase [NAD(+)] to synthesize sn-glycerol 3-phosphate. Second, the mitochondrial outer membrane enzyme glycerol-3-phosphate acyltransferase esterifies an acyl-group to the sn-1 position of sn-glycerol 3-phosphate to form 1-acyl-sn-glycerol 3-phosphate (lysophosphatidic acid or LPA). Third, the enzyme 1-acyl-sn-glycerol-3-phosphate acyltransferase converts LPA into phosphatidic acid (PA or 1,2-diacyl-sn-glycerol 3-phosphate) by esterifying an acyl-group to the sn-2 position of the glycerol backbone. PA is then transferred to the inner mitochondrial membrane to continue cardiolipin synthesis. Fourth, magnesium-dependent phosphatidate cytidylyltransferase catalyzes the conversion of PA into CDP-diacylglycerol. Fifth, CDP-diacylglycerol--glycerol-3-phosphate 3-phosphatidyltransferase synthesizes phosphatidylglycerophosphate (PGP). Sixth, phosphatidylglycerophosphatase and protein-tyrosine phosphatase dephosphorylates PGP to form phosphatidylglycerol (PG). Last, cardiolipin synthase catalyzes the synthesis of cardiolipin by transferring a phosphatidyl group from a second CDP-diacylglycerol to PG. It requires a divalent metal cation cofactor.

Proteins:
Glycerol-3-phosphate dehydrogenase [NAD(+)], cytoplasmic (GPD1, P21695); 1-Acyl-sn-glycerol-3-phosphate acyltransferase epsilon (AGPAT5, Q9NUQ2); Phosphatidate cytidylyltransferase 2 (CDS2, O95674); CDP-diacylglycerol--glycerol-3-phosphate 3-phosphatidyltransferase, mitochondrial (PGS1, Q32NB8); Phosphatidylglycerophosphatase and protein-tyrosine phosphatase 1 (PTPMT1, Q8WUK0); Cardiolipin synthase (CRLS1, Q9UJA2); Glycerol-3-phosphate acyltransferase

Genes in the diagram:
GPAM

Metabolites:
Coenzyme A; Cytidine monophosphate; Cytidine triphosphate; Dihydroxyacetone phosphate; Glycerol 3-phosphate; Hydrogen Ion; LysoPA(8:0/0:0); NAD; NADH; Octanoyl-CoA; PA(8:0/8:0); PG(16:0/16:0); Phosphate; Pyrophosphate; Water

Reactions among these elements:
1. Dihydroxyacetone phosphate + NADH => Glycerol 3-phosphate + NAD; enzyme: Glycerol-3-phosphate dehydrogenase [NAD(+)], cytoplasmic (GPD1)
2. Octanoyl-CoA + Glycerol 3-phosphate => Coenzyme A + LysoPA(8:0/0:0); enzyme: Glycerol-3-phosphate acyltransferase (GPAM)
3. LysoPA(8:0/0:0) + Octanoyl-CoA => Coenzyme A + PA(8:0/8:0); enzyme: 1-Acyl-sn-glycerol-3-phosphate acyltransferase epsilon

References:
PMID 16678169, PMID 21173190, PMID 22409430, PMID 18238778, PMID 16460752, PMID 24549054, PMID 7772607, PMID 14702039, PMID 17974005